AGORA2 Helicobacter pylori GAM246Ai: Propanoate metabolism
Organism: Helicobacter pylori GAM246Ai
7 reactions and 10 genes.
Reactions are grouped by the subsystem they have in other AGORA2 strains.

1. ATP:branched-chain-fatty-acid 1-phosphotransferase (BFAPT)
   ATP + proton + Isobutyrate, 2-Methylpropanoate ⇌ 2-Methylpropanoyl phosphate + ADP  (cytoplasm)
   Genes: WP_001921086.1

2. (S)-Methylmalonyl-CoA hydrolase (MMCOAH)
   Water + (S)-methylmalonyl-CoA(5-) ⇌ Methylmalonate + Coenzyme A + proton  (cytoplasm)
   Genes: HMPREF1409_RS03340

3. 3-Oxopropanoate:NADP+ oxidoreductase (decarboxylating, CoA-acetylating) (MMSAD5)
   Coenzyme A + 3-oxopropanoate + Nicotinamide adenine dinucleotide phosphate ⇌ proton + Malonyl-CoA + Nicotinamide adenine dinucleotide phosphate - reduced  (cytoplasm)
   Genes: HMPREF1409_RS03750 or WP_001946851.1

4. Malonyl CoA pyruvate carboxytransferase (MALCOAPYRCT)
   Malonyl-CoA + Pyruvate ⇌ Acetyl-CoA + Oxaloacetate  (cytoplasm)
   Genes: WP_001947515.1 or HMPREF1409_RS07515

5. S 2 Methyl 3 oxopropanoyl CoA pyruvate carboxyltransferase (PYRCT)
   (S)-methylmalonyl-CoA(5-) + Pyruvate ⇌ Oxaloacetate + Propanoyl-CoA  (cytoplasm)
   Genes: WP_001947515.1 or HMPREF1409_RS07515

6. Phosphate acetyltransferase (PTA2), EC 2.3.1.8
   hydrogenphosphate + Propanoyl-CoA → Coenzyme A + Propanoyl phosphate  (cytoplasm)
   Genes: HMPREF1409_RS05500 or WP_025449097.1

7. Propionate kinase (PPAKr), EC 2.7.2.1
   ADP + Propanoyl phosphate ⇌ ATP + Propionate  (cytoplasm)
   Genes: WP_001947171.1 or HMPREF1409_RS05505